# Fatty acid metabolism - Planococcus halotolerans
KEGG pathway play01212
Organism: Planococcus halotolerans (Prokaryotes > Bacteria > Bacilli > Planococcus)
Genes are placed on KEGG's reference pathway by orthology. The organism may not use every step.
Only part of this genome's gene assignments is listed here.
Class: Pathway map

[Fatty acid biosynthesis, elongation (module M00083, complete in this genome)]
(1) Acetyl-[acyl-carrier protein] + Malonyl-[acyl-carrier protein] => Acetoacetyl-[acp]. Acetyl-[acyl-carrier protein] + Malonyl-[acyl-carrier protein] <=> Acetoacetyl-[acp] + CO2 + Acyl-carrier protein (R04355, EC 2.3.1.179). Catalysed by 3-oxoacyl-[acyl-carrier-protein] synthase II: fabF (DNR44_009080).
(2) Acetoacetyl-[acp] => (3R)-3-Hydroxybutanoyl-[acyl-carrier protein]. (3R)-3-Hydroxybutanoyl-[acyl-carrier protein] + NADP+ <=> Acetoacetyl-[acp] + NADPH + H+ (R04533, EC 1.1.1.100). Catalysed by 3-oxoacyl-[acyl-carrier protein] reductase: DNR44_001520, DNR44_005875, fabG (DNR44_010415), DNR44_010695, DNR44_011745, DNR44_016605.
(3) (3R)-3-Hydroxybutanoyl-[acyl-carrier protein] => But-2-enoyl-[acyl-carrier protein]. (3R)-3-Hydroxybutanoyl-[acyl-carrier protein] <=> But-2-enoyl-[acyl-carrier protein] + H2O (R04428, EC 4.2.1.59). Catalysed by 3-hydroxyacyl-[acyl-carrier-protein] dehydratase: fabZ (DNR44_007750).
(4) But-2-enoyl-[acyl-carrier protein] => Butyryl-[acp]. Butyryl-[acp] + NAD+ <=> But-2-enoyl-[acyl-carrier protein] + NADH + H+ (R04429, EC 1.3.1.9). Catalysed by enoyl-[acyl-carrier protein] reductase I: fabI (DNR44_009210). Alternatively: Butyryl-[acp] + NADP+ <=> But-2-enoyl-[acyl-carrier protein] + NADPH + H+ (R04430, EC 1.3.1.10, 1.3.1.104). Catalysed by enoyl-[acyl-carrier protein] reductase I: fabI; enoyl-[acyl-carrier protein] reductase III: fabL (DNR44_015760).
(5) Butyryl-[acp] + Malonyl-[acyl-carrier protein] => 3-Oxohexanoyl-[acp]. Butyryl-[acp] + Malonyl-[acyl-carrier protein] <=> 3-Oxohexanoyl-[acp] + CO2 + Acyl-carrier protein (R04952, EC 2.3.1.179). Catalysed by 3-oxoacyl-[acyl-carrier-protein] synthase II: fabF.
(6) 3-Oxohexanoyl-[acp] => (3R)-3-Hydroxyhexanoyl-[acyl-carrier protein]. (3R)-3-Hydroxyhexanoyl-[acyl-carrier protein] + NADP+ <=> 3-Oxohexanoyl-[acp] + NADPH + H+ (R04953, EC 1.1.1.100). Catalysed by 3-oxoacyl-[acyl-carrier protein] reductase: DNR44_001520, DNR44_005875, fabG, DNR44_010695, DNR44_011745, DNR44_016605.
(7) (3R)-3-Hydroxyhexanoyl-[acyl-carrier protein] => trans-Hex-2-enoyl-[acp]. (3R)-3-Hydroxyhexanoyl-[acyl-carrier protein] <=> trans-Hex-2-enoyl-[acp] + H2O (R04954, EC 4.2.1.59). Catalysed by 3-hydroxyacyl-[acyl-carrier-protein] dehydratase: fabZ.
(8) trans-Hex-2-enoyl-[acp] => Hexanoyl-[acp]. Hexanoyl-[acp] + NAD+ <=> trans-Hex-2-enoyl-[acp] + NADH + H+ (R04955, EC 1.3.1.9). Catalysed by enoyl-[acyl-carrier protein] reductase I: fabI. Alternatively: Hexanoyl-[acp] + NADP+ <=> trans-Hex-2-enoyl-[acp] + NADPH + H+ (R04956, EC 1.3.1.10, 1.3.1.104). Catalysed by enoyl-[acyl-carrier protein] reductase I: fabI; enoyl-[acyl-carrier protein] reductase III: fabL.
(9) Hexanoyl-[acp] + Malonyl-[acyl-carrier protein] => 3-Oxooctanoyl-[acp]. Hexanoyl-[acp] + Malonyl-[acyl-carrier protein] <=> 3-Oxooctanoyl-[acp] + CO2 + Acyl-carrier protein (R04957, EC 2.3.1.179). Catalysed by 3-oxoacyl-[acyl-carrier-protein] synthase II: fabF.
(10) 3-Oxooctanoyl-[acp] => (3R)-3-Hydroxyoctanoyl-[acyl-carrier protein]. (3R)-3-Hydroxyoctanoyl-[acyl-carrier protein] + NADP+ <=> 3-Oxooctanoyl-[acp] + NADPH + H+ (R04536, EC 1.1.1.100). Catalysed by 3-oxoacyl-[acyl-carrier protein] reductase: DNR44_001520, DNR44_005875, fabG, DNR44_010695, DNR44_011745, DNR44_016605.
(11) (3R)-3-Hydroxyoctanoyl-[acyl-carrier protein] => trans-Oct-2-enoyl-[acp]. (3R)-3-Hydroxyoctanoyl-[acyl-carrier protein] <=> trans-Oct-2-enoyl-[acp] + H2O (R04537, EC 4.2.1.59). Catalysed by 3-hydroxyacyl-[acyl-carrier-protein] dehydratase: fabZ.
(12) trans-Oct-2-enoyl-[acp] => Octanoyl-[acp]. Octanoyl-[acp] + NAD+ <=> trans-Oct-2-enoyl-[acp] + NADH + H+ (R04958, EC 1.3.1.9). Catalysed by enoyl-[acyl-carrier protein] reductase I: fabI. Alternatively: Octanoyl-[acp] + NADP+ <=> trans-Oct-2-enoyl-[acp] + NADPH + H+ (R04959, EC 1.3.1.10, 1.3.1.104). Catalysed by enoyl-[acyl-carrier protein] reductase I: fabI; enoyl-[acyl-carrier protein] reductase III: fabL.
(13) Octanoyl-[acp] + Malonyl-[acyl-carrier protein] => 3-Oxodecanoyl-[acp]. Octanoyl-[acp] + Malonyl-[acyl-carrier protein] <=> 3-Oxodecanoyl-[acp] + CO2 + Acyl-carrier protein (R04960, EC 2.3.1.179). Catalysed by 3-oxoacyl-[acyl-carrier-protein] synthase II: fabF.
(14) 3-Oxodecanoyl-[acp] => (3R)-3-Hydroxydecanoyl-[acyl-carrier protein]. (3R)-3-Hydroxydecanoyl-[acyl-carrier protein] + NADP+ <=> 3-Oxodecanoyl-[acp] + NADPH (R04534, EC 1.1.1.100). Catalysed by 3-oxoacyl-[acyl-carrier protein] reductase: DNR44_001520, DNR44_005875, fabG, DNR44_010695, DNR44_011745, DNR44_016605.
(15) (3R)-3-Hydroxydecanoyl-[acyl-carrier protein] => trans-Dec-2-enoyl-[acp]. (3R)-3-Hydroxydecanoyl-[acyl-carrier protein] <=> trans-Dec-2-enoyl-[acp] + H2O (R04535, EC 4.2.1.59). Catalysed by 3-hydroxyacyl-[acyl-carrier-protein] dehydratase: fabZ.
(16) trans-Dec-2-enoyl-[acp] => Decanoyl-[acp]. Decanoyl-[acp] + NAD+ <=> trans-Dec-2-enoyl-[acp] + NADH + H+ (R04961, EC 1.3.1.9). Catalysed by enoyl-[acyl-carrier protein] reductase I: fabI. Alternatively: Decanoyl-[acp] + NADP+ <=> trans-Dec-2-enoyl-[acp] + NADPH + H+ (R04962, EC 1.3.1.10, 1.3.1.104). Catalysed by enoyl-[acyl-carrier protein] reductase I: fabI; enoyl-[acyl-carrier protein] reductase III: fabL.
(17) Decanoyl-[acp] + Malonyl-[acyl-carrier protein] => 3-Oxododecanoyl-[acp]. Decanoyl-[acp] + Malonyl-[acyl-carrier protein] <=> 3-Oxododecanoyl-[acp] + CO2 + Acyl-carrier protein (R04963, EC 2.3.1.179). Catalysed by 3-oxoacyl-[acyl-carrier-protein] synthase II: fabF.
(18) 3-Oxododecanoyl-[acp] => (3R)-3-Hydroxydodecanoyl-[acyl-carrier protein]. (3R)-3-Hydroxydodecanoyl-[acyl-carrier protein] + NADP+ <=> 3-Oxododecanoyl-[acp] + NADPH + H+ (R04964, EC 1.1.1.100). Catalysed by 3-oxoacyl-[acyl-carrier protein] reductase: DNR44_001520, DNR44_005875, fabG, DNR44_010695, DNR44_011745, DNR44_016605.
(19) (3R)-3-Hydroxydodecanoyl-[acyl-carrier protein] => trans-Dodec-2-enoyl-[acp]. (3R)-3-Hydroxydodecanoyl-[acyl-carrier protein] <=> trans-Dodec-2-enoyl-[acp] + H2O (R04965, EC 4.2.1.59). Catalysed by 3-hydroxyacyl-[acyl-carrier-protein] dehydratase: fabZ.
(20) trans-Dodec-2-enoyl-[acp] => Dodecanoyl-[acyl-carrier protein]. Dodecanoyl-[acyl-carrier protein] + NAD+ <=> trans-Dodec-2-enoyl-[acp] + NADH + H+ (R04724, EC 1.3.1.9). Catalysed by enoyl-[acyl-carrier protein] reductase I: fabI. Alternatively: Dodecanoyl-[acyl-carrier protein] + NADP+ <=> trans-Dodec-2-enoyl-[acp] + NADPH + H+ (R04725, EC 1.3.1.10, 1.3.1.104). Catalysed by enoyl-[acyl-carrier protein] reductase I: fabI; enoyl-[acyl-carrier protein] reductase III: fabL.
(21) Dodecanoyl-[acyl-carrier protein] + Malonyl-[acyl-carrier protein] => 3-Oxotetradecanoyl-[acp]. Dodecanoyl-[acyl-carrier protein] + Malonyl-[acyl-carrier protein] <=> 3-Oxotetradecanoyl-[acp] + CO2 + Acyl-carrier protein (R04726, EC 2.3.1.179). Catalysed by 3-oxoacyl-[acyl-carrier-protein] synthase II: fabF.
(22) 3-Oxotetradecanoyl-[acp] => (3R)-3-Hydroxytetradecanoyl-[acyl-carrier protein]. (3R)-3-Hydroxytetradecanoyl-[acyl-carrier protein] + NADP+ <=> 3-Oxotetradecanoyl-[acp] + NADPH + H+ (R04566, EC 1.1.1.100). Catalysed by 3-oxoacyl-[acyl-carrier protein] reductase: DNR44_001520, DNR44_005875, fabG, DNR44_010695, DNR44_011745, DNR44_016605.
(23) (3R)-3-Hydroxytetradecanoyl-[acyl-carrier protein] => trans-Tetradec-2-enoyl-[acp]. (3R)-3-Hydroxytetradecanoyl-[acyl-carrier protein] <=> trans-Tetradec-2-enoyl-[acp] + H2O (R04568, EC 4.2.1.59). Catalysed by 3-hydroxyacyl-[acyl-carrier-protein] dehydratase: fabZ.
(24) trans-Tetradec-2-enoyl-[acp] => Tetradecanoyl-[acp]. Tetradecanoyl-[acp] + NAD+ <=> trans-Tetradec-2-enoyl-[acp] + NADH + H+ (R04966, EC 1.3.1.9). Catalysed by enoyl-[acyl-carrier protein] reductase I: fabI. Alternatively: Tetradecanoyl-[acp] + NADP+ <=> trans-Tetradec-2-enoyl-[acp] + NADPH + H+ (R04967, EC 1.3.1.10, 1.3.1.104). Catalysed by enoyl-[acyl-carrier protein] reductase I: fabI; enoyl-[acyl-carrier protein] reductase III: fabL.
(25) Tetradecanoyl-[acp] + Malonyl-[acyl-carrier protein] => 3-Oxohexadecanoyl-[acp]. Tetradecanoyl-[acp] + Malonyl-[acyl-carrier protein] <=> 3-Oxohexadecanoyl-[acp] + CO2 + Acyl-carrier protein (R04968, EC 2.3.1.179). Catalysed by 3-oxoacyl-[acyl-carrier-protein] synthase II: fabF.
(26) 3-Oxohexadecanoyl-[acp] => (3R)-3-Hydroxypalmitoyl-[acyl-carrier protein]. (3R)-3-Hydroxypalmitoyl-[acyl-carrier protein] + NADP+ <=> 3-Oxohexadecanoyl-[acp] + NADPH + H+ (R04543, EC 1.1.1.100). Catalysed by 3-oxoacyl-[acyl-carrier protein] reductase: DNR44_001520, DNR44_005875, fabG, DNR44_010695, DNR44_011745, DNR44_016605.
(27) (3R)-3-Hydroxypalmitoyl-[acyl-carrier protein] => trans-Hexadec-2-enoyl-[acp]. (3R)-3-Hydroxypalmitoyl-[acyl-carrier protein] <=> trans-Hexadec-2-enoyl-[acp] + H2O (R04544, EC 4.2.1.59). Catalysed by 3-hydroxyacyl-[acyl-carrier-protein] dehydratase: fabZ.
(28) trans-Hexadec-2-enoyl-[acp] => Hexadecanoyl-[acp]. Hexadecanoyl-[acp] + NAD+ <=> trans-Hexadec-2-enoyl-[acp] + NADH + H+ (R04969, EC 1.3.1.9). Catalysed by enoyl-[acyl-carrier protein] reductase I: fabI. Alternatively: Hexadecanoyl-[acp] + NADP+ <=> trans-Hexadec-2-enoyl-[acp] + NADPH + H+ (R04970, EC 1.3.1.10, 1.3.1.104). Catalysed by enoyl-[acyl-carrier protein] reductase I: fabI; enoyl-[acyl-carrier protein] reductase III: fabL.

[beta-Oxidation (module M00087, complete in this genome)]
(1) Palmitoyl-CoA => trans-Hexadec-2-enoyl-CoA. Palmitoyl-CoA + FAD <=> trans-Hexadec-2-enoyl-CoA + FADH2 (R01279, EC 1.3.8.7). Catalysed by acyl-CoA dehydrogenase: DNR44_001085, DNR44_015500.
(2) trans-Hexadec-2-enoyl-CoA <=> (S)-3-Hydroxyhexadecanoyl-CoA. (S)-3-Hydroxyhexadecanoyl-CoA <=> trans-Hexadec-2-enoyl-CoA + H2O (R04738, EC 4.2.1.17). Catalysed by enoyl-CoA hydratase: DNR44_013885.
(3) (S)-3-Hydroxyhexadecanoyl-CoA <=> 3-Oxopalmitoyl-CoA. (S)-3-Hydroxyhexadecanoyl-CoA + NAD+ <=> 3-Oxopalmitoyl-CoA + NADH + H+ (R04737, EC 1.1.1.35). Catalysed by 3-hydroxyacyl-CoA dehydrogenase: DNR44_016460; 3-hydroxyacyl-CoA dehydrogenase: DNR44_014995.
(4) 3-Oxopalmitoyl-CoA <=> Tetradecanoyl-CoA + Acetyl-CoA. Tetradecanoyl-CoA + Acetyl-CoA <=> CoA + 3-Oxopalmitoyl-CoA (R03991, EC 2.3.1.16). Catalysed by acetyl-CoA acyltransferase: DNR44_001095, DNR44_014990.
(5) Tetradecanoyl-CoA => trans-Tetradec-2-enoyl-CoA. Tetradecanoyl-CoA + FAD <=> trans-Tetradec-2-enoyl-CoA + FADH2 (R03990, EC 1.3.8.7). Catalysed by acyl-CoA dehydrogenase: DNR44_001085, DNR44_015500.
(6) trans-Tetradec-2-enoyl-CoA <=> (S)-3-Hydroxytetradecanoyl-CoA. (S)-3-Hydroxytetradecanoyl-CoA <=> trans-Tetradec-2-enoyl-CoA + H2O (R04740, EC 4.2.1.17). Catalysed by enoyl-CoA hydratase: DNR44_013885.
(7) (S)-3-Hydroxytetradecanoyl-CoA <=> 3-Oxotetradecanoyl-CoA. (S)-3-Hydroxytetradecanoyl-CoA + NAD+ <=> 3-Oxotetradecanoyl-CoA + NADH (R04739, EC 1.1.1.35). Catalysed by 3-hydroxyacyl-CoA dehydrogenase: DNR44_016460; 3-hydroxyacyl-CoA dehydrogenase: DNR44_014995.
(8) 3-Oxotetradecanoyl-CoA <=> Lauroyl-CoA + Acetyl-CoA. Lauroyl-CoA + Acetyl-CoA <=> CoA + 3-Oxotetradecanoyl-CoA (R03858, EC 2.3.1.16). Catalysed by acetyl-CoA acyltransferase: DNR44_001095, DNR44_014990.
(9) Lauroyl-CoA => 2-trans-Dodecenoyl-CoA. Lauroyl-CoA + FAD <=> 2-trans-Dodecenoyl-CoA + FADH2 (R03857, EC 1.3.8.7). Catalysed by acyl-CoA dehydrogenase: DNR44_001085, DNR44_015500.
(10) 2-trans-Dodecenoyl-CoA <=> (S)-3-Hydroxydodecanoyl-CoA. (S)-3-Hydroxydodecanoyl-CoA <=> 2-trans-Dodecenoyl-CoA + H2O (R04170, EC 4.2.1.17). Catalysed by enoyl-CoA hydratase: DNR44_013885.
(11) (S)-3-Hydroxydodecanoyl-CoA <=> 3-Oxododecanoyl-CoA. (S)-3-Hydroxydodecanoyl-CoA + NAD+ <=> 3-Oxododecanoyl-CoA + NADH + H+ (R04741, EC 1.1.1.35). Catalysed by 3-hydroxyacyl-CoA dehydrogenase: DNR44_016460; 3-hydroxyacyl-CoA dehydrogenase: DNR44_014995.
(12) 3-Oxododecanoyl-CoA <=> Decanoyl-CoA + Acetyl-CoA. Decanoyl-CoA + Acetyl-CoA <=> CoA + 3-Oxododecanoyl-CoA (R04742, EC 2.3.1.16). Catalysed by acetyl-CoA acyltransferase: DNR44_001095, DNR44_014990.
(13) Decanoyl-CoA => trans-Dec-2-enoyl-CoA. Decanoyl-CoA + FAD <=> trans-Dec-2-enoyl-CoA + FADH2 (R04754, EC 1.3.8.7). Catalysed by acyl-CoA dehydrogenase: DNR44_001085, DNR44_015500.
(14) trans-Dec-2-enoyl-CoA <=> (S)-Hydroxydecanoyl-CoA. (S)-Hydroxydecanoyl-CoA <=> trans-Dec-2-enoyl-CoA + H2O (R04744, EC 4.2.1.17). Catalysed by enoyl-CoA hydratase: DNR44_013885.
(15) (S)-Hydroxydecanoyl-CoA <=> 3-Oxodecanoyl-CoA. (S)-Hydroxydecanoyl-CoA + NAD+ <=> 3-Oxodecanoyl-CoA + NADH + H+ (R04743, EC 1.1.1.35). Catalysed by 3-hydroxyacyl-CoA dehydrogenase: DNR44_016460; 3-hydroxyacyl-CoA dehydrogenase: DNR44_014995.
(16) 3-Oxodecanoyl-CoA <=> Octanoyl-CoA + Acetyl-CoA. Octanoyl-CoA + Acetyl-CoA <=> CoA + 3-Oxodecanoyl-CoA (R03778, EC 2.3.1.16). Catalysed by acetyl-CoA acyltransferase: DNR44_001095, DNR44_014990.
(17) Octanoyl-CoA => trans-Oct-2-enoyl-CoA. Octanoyl-CoA + FAD <=> trans-Oct-2-enoyl-CoA + FADH2 (R03777, EC 1.3.8.7). Catalysed by acyl-CoA dehydrogenase: DNR44_001085, DNR44_015500.
(18) trans-Oct-2-enoyl-CoA <=> (S)-3-Hydroxyoctanoyl-CoA. (S)-3-Hydroxyoctanoyl-CoA <=> trans-Oct-2-enoyl-CoA + H2O (R04746, EC 4.2.1.17). Catalysed by enoyl-CoA hydratase: DNR44_013885.
(19) (S)-3-Hydroxyoctanoyl-CoA <=> 3-Oxooctanoyl-CoA. (S)-3-Hydroxyoctanoyl-CoA + NAD+ <=> 3-Oxooctanoyl-CoA + NADH + H+ (R04745, EC 1.1.1.35). Catalysed by 3-hydroxyacyl-CoA dehydrogenase: DNR44_016460; 3-hydroxyacyl-CoA dehydrogenase: DNR44_014995.
(20) 3-Oxooctanoyl-CoA <=> Hexanoyl-CoA + Acetyl-CoA. Hexanoyl-CoA + Acetyl-CoA <=> CoA + 3-Oxooctanoyl-CoA (R04747, EC 2.3.1.16). Catalysed by acetyl-CoA acyltransferase: DNR44_001095, DNR44_014990.
(21) Hexanoyl-CoA => trans-Hex-2-enoyl-CoA. Hexanoyl-CoA + FAD <=> trans-Hex-2-enoyl-CoA + FADH2 (R04751, EC 1.3.8.1, 1.3.8.7). Catalysed by butyryl-CoA dehydrogenase: DNR44_007560; acyl-CoA dehydrogenase: DNR44_001085, DNR44_015500.
(22) trans-Hex-2-enoyl-CoA <=> (S)-Hydroxyhexanoyl-CoA. Reaction R04749.
(23) (S)-Hydroxyhexanoyl-CoA <=> 3-Oxohexanoyl-CoA. (S)-Hydroxyhexanoyl-CoA + NAD+ <=> 3-Oxohexanoyl-CoA + NADH + H+ (R04748, EC 1.1.1.35). Catalysed by 3-hydroxyacyl-CoA dehydrogenase: DNR44_016460; 3-hydroxyacyl-CoA dehydrogenase: DNR44_014995.
(24) 3-Oxohexanoyl-CoA <=> Butanoyl-CoA + Acetyl-CoA. Acetyl-CoA + Butanoyl-CoA <=> CoA + 3-Oxohexanoyl-CoA (R01177, EC 2.3.1.16, 2.3.1.9). Catalysed by acetyl-CoA C-acetyltransferase: DNR44_007545, DNR44_010875; acetyl-CoA acyltransferase: DNR44_001095, DNR44_014990.
(25) Butanoyl-CoA <=> Crotonoyl-CoA. Butanoyl-CoA + FAD <=> FADH2 + Crotonoyl-CoA (R01175, EC 1.3.8.1, 1.3.8.7). Catalysed by butyryl-CoA dehydrogenase: DNR44_007560; acyl-CoA dehydrogenase: DNR44_001085, DNR44_015500.
(26) Crotonoyl-CoA <=> (S)-3-Hydroxybutanoyl-CoA. (S)-3-Hydroxybutanoyl-CoA <=> Crotonoyl-CoA + H2O (R03026, EC 4.2.1.17). Catalysed by enoyl-CoA hydratase: DNR44_013885.
(27) (S)-3-Hydroxybutanoyl-CoA <=> Acetoacetyl-CoA. (S)-3-Hydroxybutanoyl-CoA + NAD+ <=> Acetoacetyl-CoA + NADH + H+ (R01975, EC 1.1.1.35). Catalysed by 3-hydroxyacyl-CoA dehydrogenase: DNR44_016460; 3-hydroxyacyl-CoA dehydrogenase: DNR44_014995.
(28) Acetoacetyl-CoA <=> Acetyl-CoA. 2 Acetyl-CoA <=> CoA + Acetoacetyl-CoA (R00238, EC 2.3.1.16, 2.3.1.9). Catalysed by acetyl-CoA C-acetyltransferase: DNR44_007545, DNR44_010875; acetyl-CoA acyltransferase: DNR44_001095, DNR44_014990.

[Fatty acid biosynthesis, initiation (module M00082, complete in this genome)]
(1) Acetyl-CoA => Malonyl-CoA. ATP + Acetyl-CoA + HCO3- <=> ADP + Orthophosphate + Malonyl-CoA (R00742, EC 6.4.1.2). Catalysed by acetyl-CoA carboxylase, biotin carboxylase subunit: DNR44_009750, accC (DNR44_012810); acetyl-CoA carboxylase carboxyl transferase subunit alpha: accA (DNR44_014115); acetyl-CoA carboxylase carboxyl transferase subunit beta: DNR44_014120; acetyl-CoA carboxylase biotin carboxyl carrier protein: accB (DNR44_012815).
(2) Malonyl-CoA => Malonyl-[acyl-carrier protein]. Malonyl-CoA + Acyl-carrier protein <=> CoA + Malonyl-[acyl-carrier protein] (R01626, EC 2.3.1.39). Catalysed by [acyl-carrier-protein] S-malonyltransferase: fabD (DNR44_010410).
(3) From the substrate of step 1: Acetyl-CoA => Acetyl-[acyl-carrier protein]. Reaction R01624.
(4) Acetyl-[acyl-carrier protein] + Malonyl-[acyl-carrier protein] => Acetoacetyl-[acp]. Reaction R04355 (fabF), as in step 1 of module M00083.
* Alternative to steps 3-4: Acetyl-CoA + Malonyl-[acyl-carrier protein] => Acetoacetyl-[acp]. Acetyl-CoA + Malonyl-[acyl-carrier protein] <=> Acetoacetyl-[acp] + CoA + CO2 (R10707, EC 2.3.1.180). Catalysed by 3-oxoacyl-[acyl-carrier-protein] synthase III: fabH (DNR44_009075).

[Further reactions]
* Hexadecanoic acid => Palmitoyl-CoA. ATP + Hexadecanoic acid + CoA <=> AMP + Palmitoyl-CoA + Diphosphate (R01280, EC 6.2.1.3). Catalysed by long-chain-fatty-acid---CoA ligase: DNR44_013895, DNR44_015270.
* Hexadecanoyl-[acp] => 3-Oxostearoyl-[acp]. Hexadecanoyl-[acp] + Malonyl-[acyl-carrier protein] <=> 3-Oxostearoyl-[acp] + Acyl-carrier protein + CO2 (R07762, EC 2.3.1.179). Catalysed by 3-oxoacyl-[acyl-carrier-protein] synthase II: fabF.
* 3-Oxostearoyl-[acp] => (3R)-3-Hydroxyoctadecanoyl-[acyl-carrier protein]. 3-Oxostearoyl-[acp] + NADPH + H+ <=> (3R)-3-Hydroxyoctadecanoyl-[acyl-carrier protein] + NADP+ (R07763, EC 1.1.1.100). Catalysed by 3-oxoacyl-[acyl-carrier protein] reductase: DNR44_001520, DNR44_005875, fabG, DNR44_010695, DNR44_011745, DNR44_016605.
* (3R)-3-Hydroxyoctadecanoyl-[acyl-carrier protein] => (2E)-Octadecenoyl-[acp]. (3R)-3-Hydroxyoctadecanoyl-[acyl-carrier protein] <=> (2E)-Octadecenoyl-[acp] + H2O (R07764, EC 2.3.1.-, 4.2.1.-). Catalysed by 3-hydroxyacyl-[acyl-carrier-protein] dehydratase: fabZ.
* (2E)-Octadecenoyl-[acp] => Octadecanoyl-[acyl-carrier protein]. (2E)-Octadecenoyl-[acp] + NADH + H+ <=> Octadecanoyl-[acyl-carrier protein] + NAD+ (R07765, EC 1.3.1.9). Catalysed by enoyl-[acyl-carrier protein] reductase I: fabI.

[Modules complete in this genome]
* beta-Oxidation, acyl-CoA synthesis (M00086)
* Fatty acid biosynthesis, initiation (M00082)
* Fatty acid biosynthesis, elongation (M00083)
* beta-Oxidation (M00087)
